P1_B6 (Mvgnu/glyclact), a genome-scale metabolic model of an organism or community that the file does not name: subsystems with one or two reactions
The model file names no subsystems; reactions are grouped by the subsystem or pathway that their identifiers have in BiGG, VMH, KEGG or MetaCyc, so a group may be only a fragment of its pathway.

Alternate Carbon
- H+ + L-Lactaldehyde + NADPH <=> 1,3-Propanediol + NADP+ in the cytosol. 1,3-propanediol dehydrogenase, no gene assigned.
- D-Mannose <=> D-Glucose in the cytosol. Manose epimerase, no gene assigned.

Benzoate degradation
- CoA + 3-Oxoadipyl-CoA => Acetyl-CoA + Succinyl-CoA in the cytosol. 3-oxoadipyl-CoA thiolase (EC 2.3.1.16, 2.3.1.174), encoded by ODOCAPHA_02696 or ODOCAPHA_03990.
- 4-Carboxymuconolactone + H+ => 5-Oxo-4,5-dihydrofuran-2-acetate + CO2 in the cytosol. 4 carboxymuconolactone decarboxylase (EC 4.1.1.44), encoded by ODOCAPHA_04290.

Lipids
- NAD+ + Palmitoyl-CoA (n-C16:0CoA) <=> H+ + Trans-Hexadec-2-enoyl-CoA + NADH in the cytosol. Acyl-CoA dehydrogenase (hexadecanoyl-CoA), encoded by ODOCAPHA_00941.

Riboflavin metabolism
- FMN C17H19N4O9P + H2O => Phosphate + Riboflavin C17H20N4O6 in the cytosol. Acid phosphatase (FMN) (EC 3.1.3.102, 3.1.3.2), encoded by ODOCAPHA_00217 or ODOCAPHA_01199 or ODOCAPHA_02281 or ODOCAPHA_04601.

Vitamins and Cofactor Biosynthesis
- Adenosyl-cobyric acid + 1-Aminopropan-2-ol + ATP => Adenosyl cobinamide + ADP + H+ + Phosphate in the cytosol. Adenosylcobinamide-phosphate synthase (EC 6.3.1.10), encoded by ODOCAPHA_02215 or ODOCAPHA_03369.
- Adenosyl-cobyric acid + D-1-Aminopropan-2-ol O-phosphate + ATP => Adenosyl cobinamide phosphate + ADP + H+ + Phosphate in the cytosol. Adenosylcobinamide-phosphate synthase (EC 6.3.1.10), encoded by ODOCAPHA_03369.

Vitamins & Cofactor Biosynthesis
- Adenosyl cobinamide + H2O <=> Adenosyl-cobyric acid + 1-Aminopropan-2-ol in the cytosol. MNXR85327 (EC 3.5.1.90), no gene assigned.

Selenoamino acid metabolism
- ATP + H+ + Selenate => Adenylylselenate + Diphosphate in the cytosol. Selenate adenylyltransferase (EC 2.7.7.4), no gene assigned.
- Adenylylselenate + ATP => 3'-Phosphoadenylylselenate + ADP + H+ in the cytosol. Adenylyl-selenate kinase (EC 2.7.1.25), no gene assigned.

aminophosphonate metabolism
- 2-Aminoethylphosphonate + Pyruvate => Phosphonoacetaldehyde + L-Alanine + H+ in the cytosol. 2 aminoethylphosphonate pyruvate transaminase (EC 2.6.1.37), no gene assigned.

Coenzymes and prosthetic groups
- 5-amino-1-(5-phospho-D-ribosyl)imidazole + H2O => 4-Amino-5-hydroxymethyl-2-methylpyrimidine + Glycolaldehyde + 0.5 O2 + Phosphate in the cytosol. 4 amino 5 hydroxymethyl 2 methylpyrimidine synthetase, encoded by ODOCAPHA_02447.

IMP Biosynthesis
- 5-amino-1-(5-phospho-D-ribosyl)imidazole + CO2 <=> 5-amino-1-(5-phospho-D-ribosyl)imidazole-4-carboxylate + H+ in the cytosol. Phosphoribosylaminoimidazole carboxylase (EC 4.1.1.21), encoded by ODOCAPHA_01861.

Arabinogalactan biosynthesis
- D Arabinose + H+ + NADPH => Arabl D c + NADP+ in the cytosol. ALDR, no gene assigned.
- Arabl D c + NAD+ => H+ + NADH + D-Xylulose in the cytosol. AL4D, encoded by ODOCAPHA_00864.

Stickland Reaction
- 2-Oxoglutarate + D-Alanine <=> D-Glutamate + Pyruvate in the cytosol. D-alanine transaminase (EC 2.6.1.21), encoded by ODOCAPHA_04371.

Other Amino Acid Metabolism
- Acetamide + H2O => Acetate + Ammonium in the cytosol. Amidase (EC 3.5.1.4), encoded by ODOCAPHA_00939.
- Choline + NAD+ => Betaine aldehyde + H+ + NADH in the cytosol. Choline dehydrogenase (EC 1.1.1.1), encoded by ODOCAPHA_01640 or ODOCAPHA_02914.

Ubiquinone Biosynthesis
- 2-Demethylmenaquinone 8 + S-Adenosyl-L-methionine + H+ => S-Adenosyl-L-homocysteine + Menaquinol 8 in the cytosol. S-adenosylmethione:2-demthylmenaquinone methyltransferase (menaquinone 8), encoded by ODOCAPHA_00323.

Sulfur metabolism
- Adenosine 5'-phosphosulfate + Reduced thioredoxin => AMP + 2 H+ + Sulfite + Oxidized thioredoxin in the cytosol. Adenosine 5'-phosphosulfate reductase; (EC 1.8.4.10), encoded by ODOCAPHA_01260.
- Oxidized glutathione + Hydrogen sulfide + Sulfite => 2 Reduced glutathione + Thiosulfate in the cytosol. Thiosulfate Reductase (EC 2.8.1.3), no gene assigned.

Pyrimidine metabolism
- N-Carbamoyl-beta-alanine + H2O + 2 H+ => Beta-Alanine + CO2 + Ammonium in the cytosol. Beta-ureidopropionase (EC 3.5.1.6), encoded by ODOCAPHA_01389.
- DUMP + H+ + 5,10-Methylenetetrahydrofolate + NADPH => DTMP + NADP+ + 5,6,7,8-Tetrahydrofolate in the cytosol. Thymidylate synthase (FAD dependent) (EC 2.1.1.148), no gene assigned.

ROS Detoxification
- 2 Hydrogen peroxide => 2 H2O + O2 in the cytosol. Catalase (EC 1.11.1.21, 1.11.1.6), encoded by ODOCAPHA_00666 or ODOCAPHA_04293.
- 2 H+ + 2 Superoxide anion => Hydrogen peroxide + O2 in the cytosol. Superoxide dismutase (EC 1.15.1.1), encoded by ODOCAPHA_00887 or ODOCAPHA_04252.

Cell Envelope Biosynthesis, Cellulose Metabolism
- H2O [cytosol] + 4 UDPglucose [cytosol] => Cellulose (n=4 repeating units) [periplasm] + 4 H+ [cytosol] + 4 UDP [cytosol]. Cellulose synthase  UDP forming, no gene assigned.
- Cellulose (n=4 repeating units) + H2O => 2 Cellobiose in the periplasm. Endo 1 4 D glucanase cellolose, no gene assigned.

Cellulose Metabolism
- Cellobiose + Phosphate <=> D-Glucose 1-phosphate + D-Glucose in the cytosol. Cellobiose phosphorylase (EC 2.4.1.20), encoded by ODOCAPHA_00537.

Other function
- Choline + FAD => Betaine aldehyde + FADH2 in the cytosol. Choline dehydrogenase  FAD dependent (EC 1.1.99.1), encoded by ODOCAPHA_01911.

Redox Metabolism
- Carboxymycobactin T (R=8 carbon, final carbon is carboxyl group) [cytosol] + Iron (Fe3+) [extracellular space] => Iron(III) chelated carboxymycobactin T (R=8 carbon, final carbon is carboxyl group) [cytosol]. CMCBTFL, encoded by ODOCAPHA_01258.
- Iron(III) chelated carboxymycobactin T (R=8 carbon, final carbon is carboxyl group) => Carboxymycobactin T (R=8 carbon, final carbon is carboxyl group) + Iron (Fe3+) + H+ in the cytosol. CMCBTFU, encoded by ODOCAPHA_01258.

Carbohydrate Metabolism
- Catechol + O2 => 2-Hydroxymuconate semialdehyde in the cytosol. Catechol oxygen 2 3-oxidoreductasedecyclizing, no gene assigned.
- ATP + D-Ribose => ADP + Alpha-D-Ribose 5-phosphate + H+ in the cytosol. Ribokinase reversible, encoded by ODOCAPHA_01509.

Sulfite metabolism
- Hydrogen cyanide + Thiosulfate => H+ + Sulfite + Thiocyanate in the cytosol. Cyanide sulfurtransferase (EC 2.8.1.1), encoded by ODOCAPHA_01490 or ODOCAPHA_01660 or ODOCAPHA_03760 or ODOCAPHA_04475.

Alternate Carbon and Nitrogen source, Ectoine Metabolism
- L-2,4-Diaminobutanoate + 2-Oxoglutarate + H+ <=> L-Aspartate 4-semialdehyde + L-Glutamate in the cytosol. DABA aminotransferase, no gene assigned.

Folate biosynthesis
- 4-aminobenzoate-glutamate + H2O + H+ <=> 4-Aminobenzoate + D-Glutamate in the cytosol. DACL, encoded by ODOCAPHA_04517.

One carbon pool by folate
- 7,8-Dihydrofolate + H+ + NADH => NAD+ + 5,6,7,8-Tetrahydrofolate in the cytosol. Dihydrofolate reductase (NAD+) (EC 1.5.1.3), no gene assigned.

Methionine Salvage
- 2,3-diketo-5-methylthio-1-phosphopentane + H2O => 1,2-Dihydroxy-5-(methylthio)pent-1-en-3-one + Phosphate in the cytosol. Enolase-phosphatase E1 (EC 3.1.3.77), no gene assigned.

Fatty acid activation
- ATP + CoA + Octanoate (n-C8:0) => AMP + Octanoyl-CoA (n-C8:0CoA) + Diphosphate in the cytosol. Fatty-acid--CoA ligase (octanoate) (EC 6.2.1.3), no gene assigned.

Beta oxidation of unsaturated fatty acids
- CoA + FAD + H2O + NAD+ + Octadecenoyl-CoA (n-C18:1CoA) => Acetyl-CoA + FADH2 + H+ + Hexadecenoyl-CoA (n-C16:1CoA) + NADH in the cytosol. FAD_14, no gene assigned.

Fatty acid synthesis
- Dodecanoyl-ACP (n-C12:0ACP) + 2 H+ + Malonyl-[acyl-carrier protein] + NADPH => Acyl carrier protein + CO2 + H2O + NADP+ + Cis-tetradec-7-enoyl-[acyl-carrier protein] (n-C14:1) in the cytosol. Fatty acid biosynthesis (n-C14:1), encoded by ODOCAPHA_03839.

Methane metabolism
- Formate + NAD+ => CO2 + NADH in the cytosol. Formate dehydrogenase (EC 1.2.1.2), encoded by ODOCAPHA_00591 or ODOCAPHA_02937 or ODOCAPHA_04221 or ODOCAPHA_04227.

Phosphate and sulfur
- Flavin mononucleotide reduced C17H21N4O9P + O2 + Taurine => Aminoacetaldehyde C2H5NO + FMN C17H19N4O9P + H2O + H+ + Sulfite in the cytosol. FMN dependent monooxygenase  taurine, no gene assigned.

Membrane bioenergetics
- FMN C17H19N4O9P + H+ + NADPH => Flavin mononucleotide reduced C17H21N4O9P + NADP+ in the cytosol. FMN reductase  NADPH dependent, encoded by ODOCAPHA_00268.

Putative Transporters
- D-Glucarate [extracellular space] + H+ [extracellular space] => D-Glucarate [cytosol] + H+ [cytosol]. D-glucarate transport via proton symport, reversible, encoded by ODOCAPHA_02725.

Alternate Carbon, Ascorbate and Aldarate Metabolism
- D-Glucuronate + H2O + NAD+ <=> D-Glucarate + 2 H+ + NADH in the cytosol. Glucoronate dehydrogenase, no gene assigned.

Glyoxylate and dicarboxylate metabolism
- Glycolate + O2 => Glyoxylate + Hydrogen peroxide in the cytosol. Glycolate oxidase (EC 1.1.3.15), encoded by ODOCAPHA_00797.
- Glyoxylate + H2O + O2 => Hydrogen peroxide + H+ + Oxalate in the cytosol. Glyoxylate dehydrogenase (EC 1.2.3.5), no gene assigned.

Alternate Carbon and Nitrogen source, Dipeptide Metabolism
- Glycylglycine + H2O => 2 Glycine in the cytosol. Hydrolysis of glycylycine for uptake, no gene assigned.
- H2O + Leucylleucine <=> 2 L-Leucine in the cytosol. Hydrolysis of Leucylleucine in the small intestine for cellular uptake (EC 3.4.13), no gene assigned.

Glutathione metabolism
- 2 Reduced glutathione + Hydrogen peroxide => Oxidized glutathione + 2 H2O in the cytosol. Glutathione peridoxase (EC 1.11.1.9), encoded by ODOCAPHA_00768 or ODOCAPHA_00850.

Phenylacetyl-CoA pathway
- (3S)-3-Hydroxyadipyl-CoA => Hydrogen + 3-Oxoadipyl-CoA in the cytosol. 3-hydroxyadipyl-CoA dehydrogenase, no gene assigned.

Nitrite metabolism
- 2 H+ + Hydroxylamine + NADH <=> H2O + NAD+ + Ammonium in the cytosol. Hydroxylamine reductase (EC 1.7.1.10, 1.7.99.1), encoded by ODOCAPHA_02310.

Amino acid metabolism: Valine, Leucine and Isoleucine biosynthesis
- (S)-2-Aceto-2-hydroxybutanoate => (R)-3-Hydroxy-3-methyl-2-oxopentanoate in the cytosol. Ketol-acid reductoisomerase, no gene assigned.
- (R)-3-Hydroxy-3-methyl-2-oxopentanoate + H+ + NADPH => (R)-2,3-Dihydroxy-3-methylpentanoate + NADP+ in the cytosol. Ketol-acid reductoisomerase, (R)-2,3-Dihydroxy-3-methylpentanoate forming, no gene assigned.

Fatty acid elongation
- Acetyl-CoA + 20 H+ + 7 Malonyl CoA + 14 NADPH => 7 CO2 + 8 CoA + 6 H2O + Hexadecanoate (n-C16:0) + 14 NADP+ in the cytosol. B-ketoacyl synthetase (palmitate, n-C16:0) (EC 2.3.1.41, 2.3.1.85), encoded by ODOCAPHA_03839.

L-alpha-aminoadipic acid (L-AAA) biosynthesis
- 2-Oxoglutarate + L-Lysine <=> L 2 Aminoadipate 6 semialdehyde + L-Glutamate in the cytosol. R00457, no gene assigned.

Cysteine and methionine metabolism
- L-Methionine <=> D-Methionine in the cytosol. METRR, no gene assigned.

Inositol phosphate metabolism
- D-Glucose 6-phosphate => 1D-myo-Inositol 1-phosphate in the cytosol. Myo Inositol 1 phosphate synthase (EC 5.5.1.4), no gene assigned.

Lipid Metabolism
- H2O + NAD+ <=> AMP + NMN + 2 H+ in the cytosol. NAD diphosphatase, peroxisomal, encoded by ODOCAPHA_01695.

Channel-type facilitator
- Nitrite [cytosol] <=> Nitrite [extracellular space]. Nitrite transport, extracellular, encoded by ODOCAPHA_01871 or ODOCAPHA_02472.

Other
- H+ + Ammonia <=> Ammonium in the cytosol. Ammomnium proton dissociation, spontaneous (no gene).

NO3 transport
- Nitrate [extracellular space] <=> Nitrate [cytosol]. Nitrate transport, extracellular, encoded by ODOCAPHA_02472.

Biomass and maintenance functions
- ATP + H2O => ADP + H+ + Phosphate in the cytosol. Nucleoside-triphosphatase (ATP) (EC 3.6.1.15, 3.6.1.3, 3.6.1.5, 3.6.1.8, 3.6.3.1, 3.6.3.10, 3.6.3.11, 3.6.3.12, 3.6.3.14, 3.6.3.15, 3.6.3.16, 3.6.3.17, 3.6.3.18, 3.6.3.19, 3.6.3.2, 3.6.3.20, 3.6.3.21, 3.6.3.22, 3.6.3.23, 3.6.3.24, 3.6.3.25, 3.6.3.26, 3.6.3.27, 3.6.3.28, 3.6.3.29, 3.6.3.3, 3.6.3.30, 3.6.3.31, 3.6.3.32, 3.6.3.33, 3.6.3.34, 3.6.3.35, 3.6.3.36, 3.6.3.37, 3.6.3.38, 3.6.3.39, 3.6.3.4, 3.6.3.40, 3.6.3.41, 3.6.3.42, 3.6.3.43, 3.6.3.44, 3.6.3.46, 3.6.3.47, 3.6.3.48, 3.6.3.49, 3.6.3.5, 3.6.3.50, 3.6.3.51, 3.6.3.52, 3.6.3.53, 3.6.3.54, 3.6.3.6, 3.6.3.7, 3.6.3.8, 3.6.3.9, 3.6.4.1, 3.6.4.10, 3.6.4.11, 3.6.4.12, 3.6.4.13, 3.6.4.2, 3.6.4.3, 3.6.4.4, 3.6.4.5, 3.6.4.6, 3.6.4.7, 3.6.4.8, 3.6.4.9), encoded by ODOCAPHA_03266 or ODOCAPHA_04712.
- ATP + H2O => ADP + H+ + Phosphate in the cytosol. ATP maintenance requirement (EC 3.6.1.15, 3.6.1.3, 3.6.1.5), no gene assigned.

Valine, leucine and isoleucine degradation
- 4-Methyl-2-oxopentanoate + CoA + NAD+ <=> CO2 + Isovaleryl-CoA + NADH in the cytosol. 2-oxoisovalerate dehydrogenase (acylating; 4-methyl-2-oxopentaoate) (EC 1.2.1.25), no gene assigned.

TCA cycle
- Dihydrolipoamide + NAD+ => H+ + Lipoamide + NADH in the cytosol. Pyruvate dehydrogenase (dihydrolipoamide dehydrogenase) reversible (EC 1.8.1.4), encoded by ODOCAPHA_01310.

Phenylalanine metabolism
- H2O + O2 + Phenethylamine => Hydrogen peroxide + Ammonium + Phenylacetaldehyde in the cytosol. Phenethylamine oxidase (EC 1.4.3.21, 1.4.3.22, 1.4.3.4, 1.4.3.6), no gene assigned.

Aromatic Compounds Degradation, Homogentisate pathway
- O2 + L-Phenylalanine + Tetrahydromonapterin => Dihydromonapterin + H2O + L-Tyrosine in the cytosol. L Phenylalanine tetrahydrobiopterinoxygen oxidoreductase  Tetrahydromonapterin, no gene assigned.

Propanoate metabolism
- FAD + Propanoyl-CoA <=> FADH2 + Propenoyl-CoA in the cytosol. PPNDH2, no gene assigned.

Purine metabolism (De novo)
- ATP + Glycine + 5-Phospho-beta-D-ribosylamine <=> ADP + N1-(5-Phospho-D-ribosyl)glycinamide + H+ + Phosphate in the cytosol. Phosphoribosylamine---glycine ligase (EC 6.3.4.13), no gene assigned.

Translation
- Alpha-D-Ribose 5-phosphate + Uracil => H2O + Pseudouridine 5 phosphate in the cytosol. Pseudouridylate synthase, encoded by ODOCAPHA_04562.

Galactose metabolism
- H2O + Raffinose => D-Galactose + Sucrose in the cytosol. Raffinose galactohydrolase (EC 3.2.1.22), encoded by ODOCAPHA_03384.

Raffinose Metabolism
- H2O + Raffinose => D-Fructose + Melibiose in the cytosol. Raffinose hydrolyzing enzyme (EC 3.2.1.26), encoded by ODOCAPHA_01038 or ODOCAPHA_01040.

superoxide radicals degradation
- 2 H+ + 2 Superoxide anion => Hydrogen peroxide + O2 in the periplasm. Superoxide dismutase (EC 1.15.1.1), encoded by ODOCAPHA_00896.

Thiamine metabolism
- H2O + Thiamin => 4-Amino-5-hydroxymethyl-2-methylpyrimidine + 4-Methyl-5-(2-hydroxyethyl)-thiazole + H+ in the cytosol. Thiaminase (EC 3.5.99.2), no gene assigned.

Tryptophan metabolism
- 2-Oxoglutarate + L-Tryptophan <=> L-Glutamate + Indolepyruvate in the cytosol. Tryptophan transaminase (EC 2.6.1.27), encoded by ODOCAPHA_04405.

Aminosugar metabolism
- H2O + UDP-N-acetyl-D-glucosamine <=> N-Acetyl-D-mannosamine + H+ + UDP in the cytosol. UDP-N-acetyl-D-glucosamine 2-epimerase (Hydrolysis) (EC 3.2.1.183, 5.1.3.14, 5.1.3.7), encoded by ODOCAPHA_03730.

UREA CYCLE
- H2O + 2 H+ + Urea => CO2 + 2 Ammonium in the cytosol. Urease (EC 3.5.1.5), encoded by (ODOCAPHA_03002 and ODOCAPHA_03003 and ODOCAPHA_03004) or (ODOCAPHA_03001 and ODOCAPHA_03004 and ODOCAPHA_03006 and ODOCAPHA_03007 and ODOCAPHA_03008).

Nucleotides and nucleic acids
- 2 H2O + O2 + Urate => Allantoin + CO2 + Hydrogen peroxide in the cytosol. Uricase (EC 1.7.3.3), no gene assigned.